One subsystem of combined_model (LewisLabUCSD/celegans_reconciliation), a genome-scale metabolic model of an organism or community that the file does not name: 3 reactions and 6 genes.

reaction | equation | compartment | EC | gene rule | PMID
branched-chain fatty acid synthase | 11 H+ + 8 NADPH + 4 Malonyl-CoA + Isovaleryl-CoA → 3 H2O + 4 CO2 + 8 NADP+ + 5 CoA + Fatty acid (C13:iso) | cytosol | - | fasn-1 | -
long chain fatty acid elongation (C13:iso to C15:iso) | 3 H+ + 2 NADPH + Malonyl-CoA + Fatty acid (C13:iso) → H2O + CO2 + 2 NADP+ + CoA + Fatty acid (C15:iso) | cytosol | - | elo-5 and let-767 and hpo-8 and art-1 | -
long chain fatty acid elongation (C15:iso to C17:iso) | 3 H+ + 2 NADPH + Malonyl-CoA + Fatty acid (C15:iso) → H2O + CO2 + 2 NADP+ + CoA + Fatty acid (C17:iso) | cytosol | - | (elo-5 or elo-6) and let-767 and hpo-8 and art-1 | -

Subsystem: Monomethyl branched chain fatty acid synthesis